One subsystem of 459_or_mb1_mdr_rdr_dp_mb2_lib_bz_fix (JorgeAEP/JorgeEspejel_MasterThesis), a genome-scale metabolic model of an organism or community that the file does not name: 4 reactions and 6 genes.
The model file names no subsystems; reactions are grouped by the subsystem or pathway that their identifiers have in BiGG, VMH, KEGG or MetaCyc, so a group may be only a fragment of its pathway.

1. Peroxidase (multiple substrates), EC 1.11.1.21, 1.11.1.6, 1.11.1.7
   Hydrogen peroxide + Methanol => Formaldehyde + 2 H2O  (cytosol)
   Genes: FOINLA_00538

2. Aldehyde dehydrogenase  formaldehyde  NAD, EC 1.2.1.46
   Formaldehyde + H2O + NAD+ => Formate + 2 H+ + NADH  (cytosol)
   Genes: FOINLA_00408 or FOINLA_01887

3. CMCBTFL
   Carboxymycobactin T (R=8 carbon, final carbon is carboxyl group) [cytosol] + Iron (Fe3+) [extracellular space] => Iron(III) chelated carboxymycobactin T (R=8 carbon, final carbon is carboxyl group) [cytosol]
   Genes: FOINLA_00084 and FOINLA_00539 and FOINLA_00911

4. CMCBTFU
   Iron(III) chelated carboxymycobactin T (R=8 carbon, final carbon is carboxyl group) => Iron (Fe3+) + Carboxymycobactin T (R=8 carbon, final carbon is carboxyl group)  (cytosol)
   Genes: FOINLA_00084 and FOINLA_00539 and FOINLA_00911

Subsystem: Redox Metabolism